Phenylalanine metabolism in an organism or community that the file does not name
Subsystem of 892 (emmaatlls/git_repository_emma), a genome-scale metabolic model of an organism or community that the file does not name. It holds 4 reactions and 5 genes.
The model file names no subsystems; reactions are grouped by the subsystem or pathway that their identifiers have in BiGG, VMH, KEGG or MetaCyc, so a group may be only a fragment of its pathway.

1. D Amino acid dehydrogenase  phe D
   FAD + H2O + D-phenylalanine + 2 H+ -> FADH2 + Ammonium + Phenylpyruvate  (cytosol)
   Genes: OIDAAP_00532

2. Phenylpyruvate:oxygen oxidoreductase (hydroxylating,decarboxylating), EC 1.13.11.27
   O2 + Phenylpyruvate -> 2-Hydroxyphenylacetate + CO2  (cytosol)
   Genes: OIDAAP_03937 or OIDAAP_04975
   Rhea 31107, 31108; KEGG R01372; MetaNetX MNXR126511

3. L-Phenylalanine carboxy-lyase, EC 4.1.1.28, 4.1.1.53
   H+ + L-Phenylalanine -> CO2 + Phenethylamine  (cytosol)
   Genes: OIDAAP_00245
   Rhea 19717, 19718; KEGG R00699; MetaNetX MNXR102650

4. Phenethylamine oxidase, EC 1.4.3.21, 1.4.3.22, 1.4.3.4, 1.4.3.6
   H2O + O2 + Phenethylamine -> Hydrogen peroxide + Ammonium + Phenylacetaldehyde  (cytosol)
   Genes: OIDAAP_01481
   Rhea 25265, 25266; KEGG R02613; MetaNetX MNXR102461

Genes: OIDAAP_01481, OIDAAP_00532, OIDAAP_00245, OIDAAP_03937, OIDAAP_04975